One subsystem of ih1_transposed_filled_constrained (YahyaFarooqi/AntiGEM), a genome-scale metabolic model of Bacillus subtilis subsp. subtilis str. 168: 5 reactions and 4 genes.
The model file names no subsystems; reactions are grouped by the subsystem or pathway that their identifiers have in BiGG, VMH, KEGG or MetaCyc, so a group may be only a fragment of its pathway.

- ATP + Glycerol => ADP + Glycerol 3-phosphate + H+ in the cytosol. Glycerol kinase (EC 2.7.1.30), encoded by glpK [BSU09290].
- Alpha-D-Ribose 1-phosphate <=> Alpha-D-Ribose 5-phosphate in the cytosol. Phosphopentomutase (EC 5.4.2.7, 5.4.2.2), encoded by deoB [BSU23500].
- 2-Deoxy-D-ribose 1-phosphate <=> 2-Deoxy-D-ribose 5-phosphate in the cytosol. Phosphopentomutase 2 (deoxyribose) (EC 5.4.2.7), encoded by deoB [BSU23500].
- 2-Deoxy-D-ribose 5-phosphate <=> Acetaldehyde + Glyceraldehyde 3-phosphate in the cytosol. Deoxyribose-phosphate aldolase (EC 4.1.2.4), encoded by deoC [BSU39420].
- D-Glucose 1-phosphate <=> D-Glucose 6-phosphate in the cytosol. Phosphoglucomutase (EC 5.4.2.2, 5.4.2.8, 5.4.2.5), encoded by glmM [BSU01770].

Subsystem: Alternate Carbon Metabolism